One subsystem of Arabidopsis (sysbiolux/ISB705MetabolicNetworkModeling), a genome-scale metabolic model of Arabidopsis thaliana: 25 reactions and 14 genes.
The model file names no subsystems; reactions are grouped by the subsystem or pathway that their identifiers have in BiGG, VMH, KEGG or MetaCyc, so a group may be only a fragment of its pathway.

- H+ + NADPH + 3-Oxostearoyl-CoA => NADP+ + 3-Hydroxyoctadecanoyl-CoA in the cytoplasm. nitrobenzene 1,2-dioxygenase, encoded by AT1G63380 and AT3G03980 and AT3G04000 and AT4G13180.
- FAD + (6Z,9Z,12Z,15Z,18Z,21Z)-Tetracosahexaenoyl-CoA => FADH2 + (2E,6Z,9Z,12Z,15Z,18Z,21Z)-Tetracosahepta-2,6,9,12,15,18,21-enoyl- in the cytoplasm. (9Z,11E,14Z)-(13S)-hydroperoxyoctadeca-9,11,14-trienoate, encoded by ACX3 or ACX6 or ACX5 or ACX4 or ACX1 or ACX2.
- FAD + (6Z,9Z,12Z,15Z,18Z)-Tetracosapentaenoyl-CoA => FADH2 + (2E,6Z,9Z,12Z,15Z,18Z)-Tetracosahexa-2,6,9,12,15,18-enoyl-CoA in the cytoplasm. 1-methylxanthine:oxygen oxidoreductase, encoded by ACX3 or ACX6 or ACX5 or ACX4 or ACX1 or ACX2.
- H+ + CoA + Octadecanoic acid => H2O + Stearoyl-CoA in the cytoplasm. Stearoyl-CoA hydrolase, encoded by AT1G01710.
- NADP+ + Stearoyl-CoA => H+ + NADPH + (2E)-Octadecenoyl-CoA in the cytoplasm. nitrobenzene 1,2-dioxygenase, encoded by CER10.
- H2O + (2E)-Octadecenoyl-CoA => 3-Hydroxyoctadecanoyl-CoA in the cytoplasm. nitrobenzene 1,2-dioxygenase, encoded by PAS2.
- H2O + Eicosanoyl-CoA => H+ + CoA + Icosanoic acid in the cytoplasm. Icosanoyl-CoA hydrolase, encoded by AT1G01710.
- H2O + Oleoyl-CoA => H+ + CoA + (9Z)-Octadecenoic acid in the cytoplasm. Oleoyl-CoA hydrolase, encoded by AT1G01710.
- H2O + Linoleoyl-CoA => H+ + CoA + Linoleate in the cytoplasm. Linoleoyl-CoA hydrolase, encoded by AT1G01710.
- H2O + (9Z,12Z,15Z)-Octadecatrienoyl-CoA => H+ + CoA + (9Z,12Z,15Z)-Octadecatrienoic acid in the cytoplasm. Linoleoyl-CoA hydrolase, encoded by AT1G01710.
- H2O + (5Z,8Z,11Z,14Z,17Z)-Icosapentaenoyl-CoA => H+ + CoA + (5Z,8Z,11Z,14Z,17Z)-Icosapentaenoic acid in the cytoplasm. Linoleoyl-CoA hydrolase, encoded by AT1G01710.
- H2O + (4Z,7Z,10Z,13Z,16Z,19Z)-Docosahexaenoyl-CoA => H+ + CoA + (4Z,7Z,10Z,13Z,16Z,19Z)-Docosahexaenoic acid in the cytoplasm. Linoleoyl-CoA hydrolase, encoded by AT1G01710.
- H2O + gamma-Linolenoyl-CoA => H+ + CoA + (6Z,9Z,12Z)-Octadecatrienoic acid in the cytoplasm. Linoleoyl-CoA hydrolase, encoded by AT1G01710.
- H2O + 8,11,14-Eicosatrienoyl-CoA => H+ + CoA + (8Z,11Z,14Z)-Icosatrienoic acid in the cytoplasm. Linoleoyl-CoA hydrolase, encoded by AT1G01710.
- H2O + Arachidonyl-CoA => H+ + CoA + (5Z,8Z,11Z,14Z)-Icosatetraenoic acid in the cytoplasm. Linoleoyl-CoA hydrolase, encoded by AT1G01710.
- H2O + Docosanoyl-CoA => H+ + CoA + Docosanoic acid in the cytoplasm. Linoleoyl-CoA hydrolase, encoded by AT4G00520.
- H2O + Tetracosanoyl-CoA => H+ + CoA + Tetracosanoic acid in the cytoplasm. Linoleoyl-CoA hydrolase, encoded by AT4G00520.
- H2O + Icosenoyl-CoA => H+ + CoA + Icosenoic acid in the cytoplasm. Linoleoyl-CoA hydrolase, encoded by AT4G00520.
- H2O + Docosenoyl-CoA => H+ + CoA + (13Z)-Docosenoic acid in the cytoplasm. Linoleoyl-CoA hydrolase, encoded by AT4G00520.
- H2O + Tetracosenoyl-CoA => H+ + CoA + (15Z)-Tetracosenoic acid in the cytoplasm. Linoleoyl-CoA hydrolase, encoded by AT4G00520.
- H2O + (7Z,10Z,13Z,16Z,19Z)-Docosapentaenoyl-CoA => H+ + CoA + (7Z,10Z,13Z,16Z,19Z)-Docosa-7,10,13,16,19-pentaenoic acid in the cytoplasm. Linoleoyl-CoA hydrolase, encoded by AT4G00520.
- H2O + (11Z,14Z)-Icosadienoyl-CoA => H+ + CoA + Icosadienoic acid in the cytoplasm. Linoleoyl-CoA hydrolase, encoded by AT4G00520.
- H2O + (7Z,10Z,13Z,16Z)-Docosatetraenoyl-CoA => H+ + CoA + 7,10,13,16-Docosatetraenoic acid in the cytoplasm. Linoleoyl-CoA hydrolase, encoded by AT4G00520.
- H2O + (11Z,14Z,17Z)-Icosatrienoyl-CoA => H+ + CoA + Icosatrienoic acid in the cytoplasm. Linoleoyl-CoA hydrolase, encoded by AT4G00520.
- H2O + (13Z,16Z)-Docosadi-13,16-enoyl-CoA => H+ + CoA + 13,16-Docosadienoic acid in the cytoplasm. tamoxifen,NADPH:oxygen oxidoreductase (N-oxide-forming), encoded by AT4G00520.

Genes: AT1G63380, AT3G03980, AT3G04000, AT4G13180, PAS2, CER10, ACX3, ACX6, ACX5, ACX4, ACX1, ACX2, AT1G01710, AT4G00520

Subsystem: Biosynthesis of unsaturated fatty acids